One subsystem of iGC535_HCO3High (abzuniga22/gem3), a genome-scale metabolic model of Nitrosomonas europaea: 106 reactions.

Boundary reactions, exit, both ways: Bicarbonate; O2; Calcium; Chloride; Co2+; Copper; Fe2+; H+; H2O; Potassium; Magnesium; Manganese; Molybdate; Sodium; Ammonium; Phosphate; Sulfate; Zinc; Benzaldehyde; 4-Chlorophenol; 2-Naphtol; 1-Naphtol.
Boundary reactions, exit, leaves the system: Acetate; D-Alanine; D-Alanyl-D-alanine; Allantoin; L-Arabinose; L-Arginine; L-Asparagine; L-Aspartate; R R 2 3 Butanediol; Biotin; Butanol; Butyrate (n-C4:0); L-Citrulline; Carbon monoxide; CO2; Cytosine; L-Cysteine; Ethanol; Folate; Formate; D-Fructose; D-Galactose; D-Galactonate; D-Galacturonate; D-Glucose; D-Gluconate; D-Glucuronate; L-Glutamine; L-Glutamate; Glycine; Glycine betaine; Glycerol; Hydrogen; L-Histidine; L-Isoleucine; D-Lactate; L-Lactate; L-Leucine; L-Lysine; Maltose; Maltohexaose; Maltotriose; D-Mannose; L-Methionine; Two linked disacharide tetrapeptide and tripeptide murein units (uncrosslinked, middle of chain); Two linked disacharide tetrapeptide murein units (uncrosslinked, middle of chain); Two disacharide linked murein units, tetrapeptide corsslinked tetrapeptide (A2pm->D-ala) (middle of chain); Three disacharide linked murein units (tetrapeptide crosslinked tetrapeptide (A2pm->D-ala) & tetrapeptide corsslinked tetrapeptide (A2pm->D-ala)) (middle of chain); Two linked disacharide pentapeptide and tripeptide murein units (uncrosslinked, middle of chain); Two linked disacharide pentapeptide and tetrapeptide murein units (uncrosslinked, middle of chain); Two linked disacharide pentapeptide murein units (uncrosslinked, middle of chain); Three linked disacharide pentapeptide murein units (uncrosslinked, middle of chain); Two disacharide linked murein units, pentapeptide corsslinked tripeptide (A2pm->A2pm) (middle of chain); Two disacharide linked murein units, pentapeptide crosslinked tetrapeptide (A2pm->D-ala) (middle of chain); Three disacharide linked murein units (pentapeptide crosslinked tetrapeptide (A2pm->D-ala) tetrapeptide corsslinked tetrapeptide (A2pm->D-ala)) (middle of chain); Nitrite; Nitrate; L-Proline; Putrescine; Pyridoxine; Pyruvate; D-Ribose; Riboflavin; L-Rhamnose; D-Serine; L-Serine; Spermidine; Taurine; Thiamin; L-Tryptophan; Undecaprenyl-diphospho-N-acetylmuramoyl-(N-acetylglucosamine)-L-ala-D-glu-meso-2,6-diaminopimeloyl-D-ala-D-ala; Undecaprenyl diphosphate; Undecaprenyl phosphate; Uracil; L-Valine; Xanthine; D-Xylose; Methanol; Methane; Benzene; Phenol; Hydroquinone; Toluene; Naphthalene.

Subsystem: Extracellular exchange